One subsystem of Pichia pastoris genome-scale metabolic model (pkocabas80/iPichia2), a genome-scale metabolic model of Komagataella pastoris: 37 reactions and 15 genes.

- atp + 1d-myo-inositol 1,4,5-trisphosphate -> adp + h+ + 1d-myo-inositol 1,4,5,6-tetrakisphosphate in the nucleus. inositol-1,4,5-triphosphate 6-kinase, nucleus (EC 2.7.1.151), encoded by COBRAProtein215 [PAS_chr1-4_0293].
- atp + 1d-myo-inositol 1,4,5,6-tetrakisphosphate -> adp + h+ + 1d-myo-inositol 1,3,4,5,6-pentakisphosphate in the nucleus. inositol-1,4,5,6- tetrakisphosphate 3-kinase, nucleus (EC 2.7.1.151), encoded by COBRAProtein215 [PAS_chr1-4_0293].
- atp + 1d-myo-inositol 1,3,4,5,6-pentakisphosphate -> adp + h+ + myo-inositol hexakisphosphate in the nucleus. inositol-1,3,4,5,6-pentakisphosphate 2-kinase, nuclear, encoded by COBRAProtein710 [PAS_chr3_0630].
- atp + 1d-myo-inositol 1,4,5-trisphosphate -> adp + h+ + 1d-myo-inositol 1,3,4,5-tetrakisphosphate in the nucleus. inositol-1,4,5-trisphosphate 3-kinase, nucleus (EC 2.7.1.127), encoded by COBRAProtein215 [PAS_chr1-4_0293].
- h2o + 1-phosphatidyl-1d-myo-inositol 3,5-bisphosphate -> phosphate + 1-phosphatidyl-1d-myo-inositol 3-phosphate in the cytosol. 1-phosphatidylinositol-3,5-bisphosphate 5-phosphatase, yeast-specific, encoded by COBRAProtein277 [PAS_chr1-4_0617] or COBRAProtein326 [PAS_chr2-1_0178].
- atp + 1-phosphatidyl-1d-myo-inositol 3-phosphate -> h+ + adp + phosphatidyl-1d-myo-inositol 3,4-bisphosphate, yeast-specific in the cytosol. phosphatidylinositol-3-phosphate 4-kinase, yeast-specific, no gene assigned.
- h2o + phosphatidyl-1d-myo-inositol 3,4-bisphosphate, yeast-specific -> phosphate + 1-phosphatidyl-1d-myo-inositol 3-phosphate in the cytosol. 1-phosphatidylinositol-3,5-bisphosphate 5-phosphatase, yeast-specific, encoded by COBRAProtein277 [PAS_chr1-4_0617] or COBRAProtein326 [PAS_chr2-1_0178].
- h2o + 1-phosphatidyl-1d-myo-inositol 3-phosphate -> phosphate + phosphatidyl-1d-myo-inositol, yeast-specific in the cytosol. inositol-1,3-bisphosphate 3-phosphatase (EC 3.1.3.64), encoded by COBRAProtein642 [PAS_chr3_0354].
- udp-n-acetyl-d-glucosamine + phosphatidyl-1d-myo-inositol, yeast-specific <-> h+ + udp + n-acetyl-d-glucosaminylphosphatidylinositol in the cytosol. phosphatidylinositol N-acetylglucosaminyltransferase (EC 2.4.1.198), encoded by COBRAProtein351 [PAS_chr2-1_0303] or COBRAProtein252 [PAS_chr1-4_0470].
- h2o + phosphatidyl-1d-myo-inositol, yeast-specific -> h+ + 1d-myo-inositol 1-phosphate + 1,2-diacylglycerol, yeast-specific in the cytosol. phosphatidylinositol phospholipase C (EC 4.6.1.13), encoded by COBRAProtein1010 [PAS_chr4_0907].
- atp + phosphatidyl-1d-myo-inositol, yeast-specific -> adp + h+ + 1-phosphatidyl-1d-myo-inositol 4-phosphate in the nucleus. phosphatidylinositol 4-kinase, nuclear, yeast-specifc, encoded by COBRAProtein229 [PAS_chr1-4_0380].
- h2o + 1-phosphatidyl-1d-myo-inositol 4-phosphate -> phosphate + phosphatidyl-1d-myo-inositol, yeast-specific in the cytosol. phosphatidylinositol-4-phosphate 4-phosphatase (EC 3.1.3.36), encoded by COBRAProtein277 [PAS_chr1-4_0617].
- alpha-d-glucose 6-phosphate -> 1d-myo-inositol 3-phosphate in the cytosol. 1D-myo-inositol-3-phosphate lyase (isomerizing) (EC 5.5.1.4), encoded by COBRAProtein491 [PAS_chr2-2_0113].
- h2o + 1d-myo-inositol 3-phosphate -> phosphate + myo-inositol in the cytosol. myo-inositol 3-phosphatase (EC 3.1.3.25), encoded by COBRAProtein974 [PAS_chr4_0730].
- h2o + myo-inositol 4-phosphate <-> phosphate + myo-inositol in the cytosol. myo-inositol 4-phosphatase (EC 3.1.3.25), encoded by COBRAProtein326 [PAS_chr2-1_0178] or COBRAProtein326 [PAS_chr2-1_0178] or COBRAProtein376 [PAS_chr2-1_0424].
- atp + myo-inositol -> h+ + adp + 1d-myo-inositol 1-phosphate in the cytosol. ATP:myo-inositol 1-phosphotransferase (EC 2.7.1.64), no gene assigned.
- h+ + oxygen + myo-inositol -> h2o + d-glucuronate in the cytosol. myo-Inositol:oxygen oxidoreductase (EC 1.13.99.1), encoded by COBRAProtein1027 [PAS_chr2-1_0051]. Included by getKEGGModelFromOrganism (without HMMs)
- h2o + 1-diphosinositol pentakisphosphate -> 2 h+ + phosphate + myo-inositol hexakisphosphate in the cytosol. 1-diphosphoinositol-2,3,4,5,6-pentakisphosphate diphosphohydrolase, encoded by COBRAProtein20 [PAS_chr1-1_0005].
- h+ + atp + myo-inositol hexakisphosphate -> adp + 1-diphosinositol pentakisphosphate in the cytosol. 1-diphosphoinositol-2,3,4,5,6-pentakisphosphate synthase, encoded by COBRAProtein20 [PAS_chr1-1_0005].
- atp + 1-diphosinositol pentakisphosphate -> adp + 1,5-bis(diphospho)-1d-myo-inositol 2,3,4,6-tetrakisphosphate in the cytosol. 1-diphosphoinositol-2,3,4,5,6-pentakisphosphate kinase (1,5-bis(diphospho)inositol-2,3,4,6-tetrakisphosphate forming), encoded by COBRAProtein20 [PAS_chr1-1_0005].
- h2o + 1,5-bis(diphospho)-1d-myo-inositol 2,3,4,6-tetrakisphosphate -> h+ + phosphate + 1-diphosinositol pentakisphosphate in the cytosol. 1,5-bis(diphospho)inositol-2,3,4,6-tetrakisphosphate hydrolase to 1-diphosphoinositol-2,3,4,5,6-pentakisphosphate, encoded by COBRAProtein20 [PAS_chr1-1_0005].
- h2o + 1,5-bis(diphospho)-1d-myo-inositol 2,3,4,6-tetrakisphosphate -> h+ + phosphate + 5-diphosphoinositol pentakisphosphate in the cytosol. 1,5-bis(diphospho)inositol-2,3,4,6-tetrakisphosphate hydrolase (5-diphosphoinositol-1,2,3,4,6-pentakisphosphate forming), encoded by COBRAProtein20 [PAS_chr1-1_0005].
- atp + 5-diphosphoinositol pentakisphosphate -> adp + 1,5-bis(diphospho)-1d-myo-inositol 2,3,4,6-tetrakisphosphate in the cytosol. 5-diphosphoinositol-1,2,3,4,6-pentakisphosphate kinase (1,5-bis(diphospho)inositol-2,3,4,6-tetrakisphosphate forming), encoded by COBRAProtein20 [PAS_chr1-1_0005].
- atp + 5-diphosphoinositol pentakisphosphate -> adp + 3,5-bisdiphosphoinositol-1d-myo-inositol 2,3,4,6-tetrakisphosphate in the cytosol. 5-diphosphoinositol-1,2,3,4,6-pentakisphosphate kinase (3,5-bis(diphospho)inositol-1,2,4,6-tetrakisphosphate forming), encoded by COBRAProtein20 [PAS_chr1-1_0005].
- h2o + 3,5-bisdiphosphoinositol-1d-myo-inositol 2,3,4,6-tetrakisphosphate -> h+ + phosphate + 5-diphospho-1d-myo-inositol pentakisphosphate in the cytosol. 3,5-bis(diphospho)inositol-1,2,4,6-tetrakisphosphate hydrolase (3-diphosphoinositol-1,2,4,5,6-pentakisphosphate forming), encoded by COBRAProtein20 [PAS_chr1-1_0005].
- h2o + 5-diphospho-1d-myo-inositol pentakisphosphate -> 2 h+ + phosphate + myo-inositol hexakisphosphate in the cytosol. 3-diphosphoinositol-2,3,4,5,6-pentakisphosphate diphosphohydrolase, encoded by COBRAProtein20 [PAS_chr1-1_0005].
- h+ + atp + myo-inositol hexakisphosphate -> adp + 5-diphospho-1d-myo-inositol pentakisphosphate in the cytosol. 3-diphosphoinositol-2,3,4,5,6-pentakisphosphate synthase, encoded by COBRAProtein20 [PAS_chr1-1_0005].
- atp + 5-diphospho-1d-myo-inositol pentakisphosphate -> adp + 3,5-bisdiphosphoinositol-1d-myo-inositol 2,3,4,6-tetrakisphosphate in the cytosol. 3-diphosphoinositol-1,2,4,5,6-pentakisphosphate kinase (3,5-bis(diphospho)inositol-1,2,4,6-tetrakisphosphate forming), encoded by COBRAProtein20 [PAS_chr1-1_0005].
- h2o + 3,5-bisdiphosphoinositol-1d-myo-inositol 2,3,4,6-tetrakisphosphate -> h+ + phosphate + 5-diphosphoinositol pentakisphosphate in the cytosol. 3,5-bis(diphospho)inositol-1,2,4,6-tetrakisphosphate hydrolase (5-diphosphoinositol-1,2,3,4,6-pentakisphosphate forming), encoded by COBRAProtein20 [PAS_chr1-1_0005].
- h2o + 5-diphosphoinositol pentakisphosphate -> 2 h+ + phosphate + myo-inositol hexakisphosphate in the cytosol. 5-diphosphoinositol-1,2,3,4,6-pentakisphosphate diphosphohydrolase (EC 3.6.1.52), encoded by COBRAProtein629 [PAS_chr3_0281].
- h+ + atp + myo-inositol hexakisphosphate -> adp + 5-diphosphoinositol pentakisphosphate in the cytosol. 5-diphosphoinositol-1,2,3,4,6-pentakisphosphate synthase (EC 2.7.4.21), encoded by COBRAProtein215 [PAS_chr1-4_0293].
- h2o + diphosphoinositol tetrakisphosphate -> h+ + phosphate + 1d-myo-inositol 1,3,4,5,6-pentakisphosphate in the cytosol. diphosphoinositol-1,3,4,6-tetrakisphosphate diphosphohydrolase, encoded by COBRAProtein629 [PAS_chr3_0281].
- atp + 1d-myo-inositol 1,3,4,5,6-pentakisphosphate -> adp + diphosphoinositol tetrakisphosphate in the cytosol. diphosphoinositol-1,3,4,6-tetrakisphosphate synthase, encoded by COBRAProtein215 [PAS_chr1-4_0293].
- atp + 1d-myo-inositol 1,4,5-trisphosphate -> h+ + adp + 1d-myo-inositol 1,4,5,6-tetrakisphosphate in the cytosol. ATP:1D-myo-inositol-1,4,5-trisphosphate 6-phosphotransferase (EC 2.7.1.151), encoded by COBRAProtein215 [PAS_chr1-4_0293].
- h2o + 1d-myo-inositol 1,4,5,6-tetrakisphosphate -> phosphate + 1d-myo-inositol 1,4,5-trisphosphate in the cytosol. 1D-myo-Inositol 1,4,5,6-tetrakisphosphate (EC 3.1.3.62), encoded by COBRAProtein277 [PAS_chr1-4_0617].
- h2o + 1d-myo-inositol 1,4,5-trisphosphate -> phosphate + 1d-myo-inositol 1,4-bisphosphate in the cytosol. inositol-1,4,5-trisphosphate 5-phosphatase (EC 3.1.3.56), encoded by COBRAProtein326 [PAS_chr2-1_0178] or COBRAProtein326 [PAS_chr2-1_0178] or COBRAProtein376 [PAS_chr2-1_0424] or COBRAProtein629 [PAS_chr3_0281].
- h2o + 1d-myo-inositol 1,4-bisphosphate <-> phosphate + myo-inositol 4-phosphate in the cytosol. inositol-1,4-bisphosphate 1-phosphatase (EC 3.1.3.57), encoded by COBRAProtein326 [PAS_chr2-1_0178] or COBRAProtein326 [PAS_chr2-1_0178] or COBRAProtein376 [PAS_chr2-1_0424] or COBRAProtein629 [PAS_chr3_0281].

Subsystem: Inositol phosphate metabolism